One subsystem of AGORA2 Sutterella wadsworthensis 3 1 45B, a genome-scale metabolic model of Sutterella wadsworthensis 3 1 45B, version 2.01: 9 reactions and 7 genes.

1. 3-demethylubiquinone-9 3-o-methyltransferase, EC 2.1.1.64
   S-Adenosyl-L-methionine + 2-Octaprenyl-3-methyl-5-hydroxy-6-methoxy-1,4-benzoquinone <-> S-Adenosyl-L-homocysteine + Ubiquinone-8  (cytosol)
   Genes: 742821.3.2463_11.peg or 742821.3.2463_11.peg

2. S-adenosylmethione:2-demthylmenaquinone methyltransferase (menaquinone 8)
   2-Demethylmenaquinone 8 + S-Adenosyl-L-methionine <-> S-Adenosyl-L-homocysteine + H+ + Menaquinone 8  (cytosol)
   Genes: 742821.3.1797.peg

3. 2-heptaprenyl-1,4-naphthoquinone methyltransferase (EC 2.1.1.163), EC 2.1.1.-
   S-Adenosyl-L-methionine + Demethylphylloquinone <-> S-Adenosyl-L-homocysteine + H+ + phylloquinone  (cytosol)
   Genes: 742821.3.peg.1797

4. 2-octaprenyl-6-hydroxyphenol methylase, EC 2.1.1.222, 2.1.1.64
   2-Octaprenyl-6-hydroxyphenol + S-Adenosyl-L-methionine -> 2-Octaprenyl-6-methoxyphenol + S-Adenosyl-L-homocysteine + H+  (cytosol)
   Genes: 742821.3.2463_11.peg or 742821.3.2463_11.peg

5. o-succinylbenzoate-CoA ligase, EC 6.2.1.26
   ATP + CoA + o-Succinylbenzoate -> AMP + Diphosphate + O-Succinylbenzoyl-CoA  (cytosol)
   Genes: 742821.3.227.peg

6. naphthoate synthase, EC 4.1.3.36
   O-Succinylbenzoyl-CoA -> CoA + 1,4-Dihydroxy-2-naphthoate  (cytosol)
   Genes: 742821.3.228.peg

7. 1,4-dihydroxy-2-naphthoate octaprenyltransferase (EC 2.5.1.74)
   1,4-Dihydroxy-2-naphthoate + Phytyl diphosphate <-> CO2 + Demethylphylloquinone + H+ + Diphosphate  (cytosol)
   Genes: 742821.3.peg.283

8. 1,4-dihydroxy-2-naphthoate octaprenyltransferase
   1,4-Dihydroxy-2-naphthoate + all-trans-Octaprenyl diphosphate -> 2-Demethylmenaquinone 8 + CO2 + H+ + Diphosphate  (cytosol)
   Genes: 742821.3.283.peg

9. 1,4-dihydroxy-2-naphthoate octaprenyltransferase, EC 2.5.1.74
   1,4-Dihydroxy-2-naphthoate + H+ + all-trans-Octaprenyl diphosphate -> 2-Demethylmenaquinol 8 + CO2 + Diphosphate  (cytosol)
   Genes: 742821.3.peg.283

Genes: 742821.3.1797.peg, 742821.3.peg.283, 742821.3.283.peg, 742821.3.2463_11.peg, 742821.3.228.peg, 742821.3.peg.1797, 742821.3.227.peg

Subsystem: Ubiquinone and other terpenoid-quinone biosynthesis